Nucleotide Salvage Pathway in Streptomyces gilvigriseus MUSC 26
Subsystem of EMBL GEMs Streptomyces gilvigriseus MUSC 26, a genome-scale metabolic model of Streptomyces gilvigriseus MUSC 26. It holds 83 reactions and 45 genes.
The model file names no subsystems; reactions are grouped by the subsystem or pathway that their identifiers have in BiGG, VMH, KEGG or MetaCyc, so a group may be only a fragment of its pathway.

1. 2',3'-cyclic-nucleotide phosphodiesterase (UMP) (periplasm) (23PDE2pp), EC 3.1.4.16
   2',3'-Cyclic UMP + H2O -> 3'-UMP + H+  (periplasm)
   Genes: WP_071657753.1

2. 3'-nucleotidase (UMP) (periplasm) (3NTD2pp), EC 3.1.3.6
   3'-UMP + H2O -> Phosphate + Uridine  (periplasm)
   Genes: WP_071657753.1

3. 2',3'-cyclic-nucleotide phosphodiesterase (CMP) (periplasm) (23PDE4pp), EC 3.1.4.16
   2',3'-Cyclic CMP + H2O -> 3'-cmp + H+  (periplasm)
   Genes: WP_071657753.1

4. 3'-nucleotidase (CMP) (periplasm) (3NTD4pp), EC 3.1.3.6
   3'-cmp + H2O -> Cytidine + Phosphate  (periplasm)
   Genes: WP_071657753.1

5. 2',3'-cyclic-nucleotide phosphodiesterase (AMP) (periplasm) (23PDE7pp), EC 3.1.4.16
   2',3'-Cyclic AMP + H2O -> 3'-AMP + H+  (periplasm)
   Genes: WP_071657753.1

6. 3'-nucleotidase (AMP) (periplasm) (3NTD7pp), EC 3.1.3.6
   3'-AMP + H2O -> Adenosine + Phosphate  (periplasm)
   Genes: WP_071657753.1

7. 2',3'-cyclic-nucleotide phosphodiesterase (GMP) (periplasm) (23PDE9pp), EC 3.1.4.16
   2',3'-Cyclic GMP + H2O -> 3'-GMP + H+  (periplasm)
   Genes: WP_071657753.1

8. 3'-nucleotidase (GMP) (periplasm) (3NTD9pp), EC 3.1.3.6
   3'-GMP + H2O -> Guanosine + Phosphate  (periplasm)
   Genes: WP_071657753.1

9. Adenylate kinase (ADK1), EC 2.7.4.3
   AMP + ATP <-> 2 ADP  (cytosol)
   Genes: WP_071654798.1

10. Adentylate kinase (GTP) (ADK3), EC 2.7.4.4
   AMP + GTP <-> ADP + GDP  (cytosol)
   Genes: WP_071654798.1

11. Ap4A synthetase (AP4AS), EC 2.7.7
   2 ATP + H+ -> P1,P4-Bis(5'-adenosyl) tetraphosphate + Diphosphate  (cytosol)
   Genes: WP_071656736.1

12. Ap4A hydrolase (AP4AH), EC 3.6.1.41
   P1,P4-Bis(5'-adenosyl) tetraphosphate + H2O -> 2 ADP + 2 H+  (cytosol)
   Genes: WP_071655934.1 or WP_071656182.1

13. ATP amine hydrolysis (spontaneous) (ATPHs), EC 3.5.4.18
   ATP + H+ + H2O -> ITP + Ammonium  (cytosol)
   Genes: none (spontaneous)

14. Adentylate kinase (ITP) (ADK4)
   AMP + ITP <-> ADP + IDP  (cytosol)
   Genes: WP_071654798.1

15. Nucleoside-triphosphatase (ITP) (NTP10), EC 3.6.1.5
   H2O + ITP -> H+ + IDP + Phosphate  (cytosol)
   Genes: WP_071656845.1

16. Nucleoside triphosphate pyrophosphorylase (itp) (NTPP9), EC 3.6.1.8
   H2O + ITP -> H+ + IMP + Diphosphate  (cytosol)
   Genes: WP_071657407.1

17. Cytosine deaminase (CSND), EC 3.5.4.1
   Cytosine + H+ + H2O -> Ammonium + Uracil  (cytosol)
   Genes: WP_071657422.1 or WP_079170445.1

18. Uracil phosphoribosyltransferase (UPPRT), EC 2.4.2.9
   5-Phospho-alpha-D-ribose 1-diphosphate + Uracil -> Diphosphate + UMP  (cytosol)
   Genes: WP_071657417.1

19. 5'-nucleotidase (UMP) (NTD2), EC 3.1.3.5
   H2O + UMP -> Phosphate + Uridine  (cytosol)
   Genes: WP_071654530.1 or WP_071657753.1 or WP_079170275.1

20. UMP kinase (UMPK), EC 2.7.4.4
   ATP + UMP <-> ADP + UDP  (cytosol)
   Genes: WP_079170030.1

21. Diguanylate cyclase (DGUNC)
   2 GTP -> 2 Diphosphate + Cyclic diguanosine monophosphate  (cytosol)
   Genes: WP_071656315.1 or WP_071657352.1 or WP_071658428.1 or WP_079170077.1 or WP_079170293.1

22. GTP diphosphohydrolase (GTPH1), EC 3.6.1.5
   GTP + 2 H2O -> GMP + 2 H+ + 2 Phosphate  (cytosol)
   Genes: WP_079169946.1

23. 5'-nucleotidase (GMP) (NTD9), EC 3.1.3.5
   GMP + H2O -> Guanosine + Phosphate  (cytosol)
   Genes: WP_071657753.1

24. Purine-nucleoside phosphorylase (Guanosine) (PUNP3), EC 2.4.2.15
   Guanosine + Phosphate <-> Guanine + Alpha-D-Ribose 1-phosphate  (cytosol)
   Genes: WP_071655399.1

25. Guanine phosphoribosyltransferase (GUAPRT), EC 2.4.2.8
   Guanine + 5-Phospho-alpha-D-ribose 1-diphosphate -> GMP + Diphosphate  (cytosol)
   Genes: WP_071657198.1 or WP_071657448.1

26. Purine-nucleoside phosphorylase (Deoxyguanosine) (PUNP4), EC 2.4.2.4
   Deoxyguanosine + Phosphate <-> 2-Deoxy-D-ribose 1-phosphate + Guanine  (cytosol)
   Genes: WP_071655399.1

27. Purine-nucleoside phosphorylase (Deoxyadenosine) (PUNP2), EC 2.4.2.1
   Deoxyadenosine + Phosphate <-> 2-Deoxy-D-ribose 1-phosphate + Adenine  (cytosol)
   Genes: WP_071655399.1

28. Purine-nucleoside phosphorylase (Deoxyinosine) (PUNP6), EC 2.4.2.4
   Deoxyinosine + Phosphate <-> 2-Deoxy-D-ribose 1-phosphate + Hypoxanthine  (cytosol)
   Genes: WP_071655399.1

29. Thymidine phosphorylase (TMDPP), EC 2.4.2.4
   Phosphate + Thymidine <-> 2-Deoxy-D-ribose 1-phosphate + Thymine  (cytosol)
   Genes: WP_071656913.1

30. Hypoxanthine dehydrogenase (HXAND), EC 1.17.1.4
   H2O + Hypoxanthine + Nicotinamide adenine dinucleotide -> H+ + Nicotinamide adenine dinucleotide - reduced + Xanthine  (cytosol)
   Genes: WP_071657562.1 or WP_071657564.1

31. Purine-nucleoside phosphorylase (Xanthosine) (PUNP7), EC 2.4.2.1
   Phosphate + Xanthosine <-> Alpha-D-Ribose 1-phosphate + Xanthine  (cytosol)
   Genes: WP_071655399.1

32. Purine-nucleoside phosphorylase (Adenosine) (PUNP1), EC 2.4.2.1
   Adenosine + Phosphate <-> Adenine + Alpha-D-Ribose 1-phosphate  (cytosol)
   Genes: WP_071655399.1

33. Adenine phosphoribosyltransferase (ADPT), EC 2.4.2.8
   Adenine + 5-Phospho-alpha-D-ribose 1-diphosphate -> AMP + Diphosphate  (cytosol)
   Genes: WP_071654946.1

34. Purine-nucleoside phosphorylase (Inosine) (PUNP5), EC 2.4.2.15
   Inosine + Phosphate <-> Hypoxanthine + Alpha-D-Ribose 1-phosphate  (cytosol)
   Genes: WP_071655399.1

35. Hypoxanthine phosphoribosyltransferase (Hypoxanthine) (HXPRT), EC 2.4.2.8
   Hypoxanthine + 5-Phospho-alpha-D-ribose 1-diphosphate -> IMP + Diphosphate  (cytosol)
   Genes: WP_071657198.1 or WP_071657448.1

36. Xanthine dehydrogenase (XAND), EC 1.17.1.4
   H2O + Nicotinamide adenine dinucleotide + Xanthine -> H+ + Nicotinamide adenine dinucleotide - reduced + Urate  (cytosol)
   Genes: WP_071657562.1 or WP_071657564.1

37. Xanthine phosphoribosyltransferase (XPPT), EC 2.4.2.8
   5-Phospho-alpha-D-ribose 1-diphosphate + Xanthine -> Diphosphate + Xanthosine 5'-phosphate  (cytosol)
   Genes: WP_071657448.1

38. 5'-nucleotidase (XMP) (NTD10), EC 3.1.3.5
   H2O + Xanthosine 5'-phosphate -> Phosphate + Xanthosine  (cytosol)
   Genes: WP_071657753.1

39. GTP amine hydrolysis (spontaneous) (GTPHs)
   GTP + H+ + H2O -> Ammonium + XTP  (cytosol)
   Genes: none (spontaneous)

40. Nucleoside triphosphate pyrophosphorylase (xtp) (NTPP11), EC 3.6.1.66
   H2O + XTP -> H+ + Diphosphate + Xanthosine 5'-phosphate  (cytosol)
   Genes: WP_071657407.1

41. Linear diguanylate phosphodiesterase (LDGUNPD)
   H2O + 5-Phosphoguanylyl(3->5)guanosine -> 2 GMP + H+  (cytosol)

42. Nucleoside-diphosphate kinase (ATP:GDP) (NDPK1), EC 2.7.4.6
   ATP + GDP <-> ADP + GTP  (cytosol)
   Genes: WP_071656235.1

43. Nucleoside-diphosphate kinase (ATP:UDP) (NDPK2), EC 2.7.4.6
   ATP + UDP <-> ADP + UTP  (cytosol)
   Genes: WP_071656235.1

44. Nucleoside triphosphate pyrophosphorylase (utp) (NTPP8), EC 3.6.1.8
   H2O + UTP -> H+ + Diphosphate + UMP  (cytosol)
   Genes: WP_071655186.1

45. Nicotinate-nucleotide adenylyltransferase (NNATr), EC 2.7.7.18
   ATP + H+ + Nicotinate D-ribonucleotide <-> Deamino-NAD+ + Diphosphate  (cytosol)
   Genes: WP_071656252.1

46. 5'-nucleotidase (UMP) (NTD2pp), EC 3.1.3.5
   H2O + UMP -> Phosphate + Uridine  (periplasm)
   Genes: WP_071657525.1

47. 5'-nucleotidase (CMP) (NTD4), EC 3.1.3.91
   CMP + H2O -> Cytidine + Phosphate  (cytosol)
   Genes: WP_071657753.1

48. Cytidine deaminase (CYTD), EC 3.5.4.5
   Cytidine + H+ + H2O -> Ammonium + Uridine  (cytosol)
   Genes: WP_079170282.1

49. 5'-nucleotidase (AMP) (NTD7), EC 3.1.3.5
   AMP + H2O -> Adenosine + Phosphate  (cytosol)
   Genes: WP_071657753.1

50. Adenosine deaminase (ADA), EC 3.5.4.4
   Adenosine + H+ + H2O -> Inosine + Ammonium  (cytosol)
   Genes: WP_071655385.1 or WP_071657853.1

51. Adenosine kinase (ADNK1), EC 2.7.1.74
   Adenosine + ATP -> ADP + AMP + H+  (cytosol)
   Genes: WP_071654798.1 or WP_071656503.1

52. Nucleoside-triphosphatase (GTP) (NTP3), EC 3.6.5.6
   GTP + H2O -> GDP + H+ + Phosphate  (cytosol)
   Genes: WP_071656845.1

53. Nucleoside triphosphate pyrophosphorylase (gtp) (NTPP2), EC 3.6.1.8
   GTP + H2O -> GMP + H+ + Diphosphate  (cytosol)
   Genes: WP_071655186.1

54. Nucleoside triphosphate pyrophosphorylase (atp) (NTPP6), EC 3.6.1.8
   ATP + H2O -> AMP + H+ + Diphosphate  (cytosol)
   Genes: WP_071655186.1

55. Nucleoside triphosphate tripolyhydrolase (NTPTP2)
   GTP + H2O -> Guanosine + Inorganic triphosphate  (cytosol)
   Genes: WP_071657662.1

56. Ribonucleoside-diphosphate reductase (ADP) (RNDR1), EC 1.17.4.1
   ADP + Reduced thioredoxin -> DADP + H2O + Oxidized thioredoxin  (cytosol)
   Genes: WP_071658352.1 or WP_071658375.1

57. Deoxyadenylate kinase (DADK), EC 2.7.4.3
   ATP + DAMP <-> ADP + DADP  (cytosol)
   Genes: WP_071654798.1 or WP_079170260.1

58. Nucleoside-diphosphate kinase (ATP:dADP) (NDPK8), EC 2.7.4.6
   ATP + DADP <-> ADP + DATP  (cytosol)
   Genes: WP_071656235.1

59. Nucleoside triphosphate pyrophosphorylase (datp) (NTPP5), EC 3.6.1.19
   DATP + H2O -> DAMP + H+ + Diphosphate  (cytosol)
   Genes: WP_071655186.1

60. 5'-nucleotidase (dAMP) (NTD6), EC 3.1.3.89
   DAMP + H2O -> Deoxyadenosine + Phosphate  (cytosol)
   Genes: WP_071657753.1

61. Deoxyadenosine deaminase (DADA), EC 3.5.4.4
   Deoxyadenosine + H+ + H2O -> Deoxyinosine + Ammonium  (cytosol)
   Genes: WP_071657853.1

62. Ribonucleoside-diphosphate reductase (GDP) (RNDR2), EC 1.17.4.1
   GDP + Reduced thioredoxin -> DGDP + H2O + Oxidized thioredoxin  (cytosol)
   Genes: WP_071658352.1 or WP_071658375.1

63. Nucleoside-diphosphate kinase (ATP:dGDP) (NDPK5), EC 2.7.4.6
   ATP + DGDP <-> ADP + DGTP  (cytosol)
   Genes: WP_071656235.1

64. Nucleoside triphosphate pyrophosphorylase (dgtp) (NTPP1), EC 3.6.1.19
   DGTP + H2O -> DGMP + H+ + Diphosphate  (cytosol)
   Genes: WP_071655186.1

65. 5'-nucleotidase (dGMP) (NTD8), EC 3.1.3.89
   DGMP + H2O -> Deoxyguanosine + Phosphate  (cytosol)
   Genes: WP_071657753.1

66. Nucleoside triphosphate tripolyhydrolase (NTPTP1), EC 3.1.5.1
   DGTP + H2O -> Deoxyguanosine + Inorganic triphosphate  (cytosol)
   Genes: WP_071657662.1

67. Ribonucleoside-diphosphate reductase (UDP) (RNDR4), EC 1.17.4.1
   Reduced thioredoxin + UDP -> DUDP + H2O + Oxidized thioredoxin  (cytosol)
   Genes: WP_071658352.1 or WP_071658375.1

68. Nucleoside-diphosphate kinase (ATP:dUDP) (NDPK6), EC 2.7.4.6
   ATP + DUDP <-> ADP + DUTP  (cytosol)
   Genes: WP_071656235.1

69. DUTP diphosphatase (DUTPDP), EC 3.6.1.23
   DUTP + H2O -> DUMP + H+ + Diphosphate  (cytosol)
   Genes: WP_071655186.1 or WP_071655939.1 or WP_079169944.1

70. 5'-nucleotidase (dUMP) (NTD1), EC 3.1.3.89
   DUMP + H2O -> Deoxyuridine + Phosphate  (cytosol)
   Genes: WP_071654530.1 or WP_071657753.1 or WP_079170275.1

71. Deoxyuridine kinase (ATP:Deoxyuridine) (DURIK1), EC 2.7.1.21
   ATP + Deoxyuridine -> ADP + DUMP + H+  (cytosol)

72. DCTP deaminase (DCTPD), EC 3.5.4.13
   DCTP + H+ + H2O -> DUTP + Ammonium  (cytosol)
   Genes: WP_071657495.1

73. DTMP kinase (DTMPK), EC 2.7.4.9
   ATP + DTMP <-> ADP + DTDP  (cytosol)
   Genes: WP_079170416.1

74. Nucleoside-diphosphate kinase (ATP:dTDP) (NDPK4), EC 2.7.4.6
   ATP + DTDP <-> ADP + DTTP  (cytosol)
   Genes: WP_071656235.1

75. Nucleoside triphosphate pyrophosphorylase (dttp) (NTPP7), EC 3.6.1.19
   DTTP + H2O -> DTMP + H+ + Diphosphate  (cytosol)
   Genes: WP_071655186.1 or WP_079169944.1

76. 5'-nucleotidase (dTMP) (NTD5), EC 3.1.3.89
   DTMP + H2O -> Phosphate + Thymidine  (cytosol)
   Genes: WP_071654530.1 or WP_071657753.1 or WP_079170275.1

77. Nucleoside-diphosphate kinase (ATP:CDP) (NDPK3), EC 2.7.4.6
   ATP + CDP <-> ADP + CTP  (cytosol)
   Genes: WP_071656235.1

78. Nucleoside-triphosphatase (CTP) (NTP5), EC 3.6.1.5
   CTP + H2O -> CDP + H+ + Phosphate  (cytosol)
   Genes: WP_071656845.1

79. Ribonucleoside-diphosphate reductase (CDP) (RNDR3), EC 1.17.4.1
   CDP + Reduced thioredoxin -> DCDP + H2O + Oxidized thioredoxin  (cytosol)
   Genes: WP_071658352.1 or WP_071658375.1

80. Nucleoside-diphosphate kinase (ATP:dCDP) (NDPK7), EC 2.7.4.6
   ATP + DCDP <-> ADP + DCTP  (cytosol)
   Genes: WP_071656235.1

81. Nucleoside triphosphate pyrophosphorylase (dctp) (NTPP3), EC 3.6.1.65
   DCTP + H2O -> DCMP + H+ + Diphosphate  (cytosol)
   Genes: WP_071654978.1 or WP_071655186.1 or WP_071656670.1 or WP_071657138.1 or WP_079169944.1

82. 5'-nucleotidase (dCMP) (NTD3), EC 3.1.3.89
   DCMP + H2O -> Deoxycytidine + Phosphate  (cytosol)
   Genes: WP_071657753.1

83. Nucleoside triphosphate pyrophosphorylase (ctp) (NTPP4), EC 3.6.1.8
   CTP + H2O -> CMP + H+ + Diphosphate  (cytosol)
   Genes: WP_071654978.1 or WP_071655186.1 or WP_071656670.1 or WP_071657138.1